# Cardiolipin Biosynthesis CL(20:4(5Z,8Z,11Z,14Z)/22:6(4Z,7Z,10Z,13Z,16Z,19Z)/18:4(6Z,9Z,12Z,15Z)/18:2(9Z,12Z)) (SMP0343826)

Organism: Mus musculus
Category: Metabolite Pathway / Metabolic

## Summary
Cardiolipin (CL) is an important component of the inner mitochondrial membrane where it constitutes about 20% of the total lipid composition. It is essential for the optimal function of numerous enzymes that are involved in mitochondrial energy metabolism (Wikipedia). Cardiolipin biosynthesis occurs mainly in the mitochondria, but there also exists an alternative synthesis route for CDP-diacylglycerol that takes place in the endoplasmic reticulum. This second route may supplement this pathway. All membrane-localized enzymes are coloured dark green in the image. First, dihydroxyacetone phosphate (or glycerone phosphate) from glycolysis is used by the cytosolic enzyme glycerol-3-phosphate dehydrogenase [NAD(+)] to synthesize sn-glycerol 3-phosphate. Second, the mitochondrial outer membrane enzyme glycerol-3-phosphate acyltransferase esterifies an acyl-group to the sn-1 position of sn-glycerol 3-phosphate to form 1-acyl-sn-glycerol 3-phosphate (lysophosphatidic acid or LPA). Third, the enzyme 1-acyl-sn-glycerol-3-phosphate acyltransferase converts LPA into phosphatidic acid (PA or 1,2-diacyl-sn-glycerol 3-phosphate) by esterifying an acyl-group to the sn-2 position of the glycerol backbone. PA is then transferred to the inner mitochondrial membrane to continue cardiolipin synthesis. Fourth, magnesium-dependent phosphatidate cytidylyltransferase catalyzes the conversion of PA into CDP-diacylglycerol. Fifth, CDP-diacylglycerol--glycerol-3-phosphate 3-phosphatidyltransferase synthesizes phosphatidylglycerophosphate (PGP). Sixth, phosphatidylglycerophosphatase and protein-tyrosine phosphatase dephosphorylates PGP to form phosphatidylglycerol (PG). Last, cardiolipin synthase catalyzes the synthesis of cardiolipin by transferring a phosphatidyl group from a second CDP-diacylglycerol to PG. It requires a divalent metal cation cofactor.

## Proteins
Glycerol-3-phosphate dehydrogenase [NAD(+)], cytoplasmic (Gpd1, P13707); Glycerol-3-phosphate dehydrogenase [NAD(+)], cytoplasmic (Gpd1, Q5DTS5); 1-Acyl-sn-glycerol-3-phosphate acyltransferase epsilon (Agpat5, Q9D1E8); 1-acyl-sn-glycerol-3-phosphate acyltransferase epsilon (Agpat5, Q8CGN6); Phosphatidate cytidylyltransferase 2 (Cds2, Q99L43); Phosphatidate cytidylyltransferase 2 (Cds2, Q6NSU1); CDP-diacylglycerol--glycerol-3-phosphate 3-phosphatidyltransferase, mitochondrial (Pgs1, Q8BHF7); CDP-diacylglycerol--glycerol-3-phosphate 3-phosphatidyltransferase, mitochondrial (Pgs1, Q8R4R7); Phosphatidylglycerophosphatase and protein-tyrosine phosphatase 1 (Ptpmt1, Q66GT5); Phosphatidylglycerophosphatase and protein-tyrosine phosphatase 1 (Ptpmt1, Q9D622); Glycerol-3-phosphate acyltransferase; Cardiolipin synthase

## Genes in the diagram
Gpam, Crls1

## Metabolites
Arachidonyl-CoA; CDP-DG(20:4(5Z,8Z,11Z,14Z)/22:6(4Z,7Z,10Z,13Z,16Z,19Z)); Coenzyme A; Cytidine monophosphate; Cytidine triphosphate; Dihydroxyacetone phosphate; Docosahexaenoyl-CoA; Glycerol 3-phosphate; Hydrogen Ion; LysoPA(20:4(5Z,8Z,11Z,14Z)/0:0); NAD; NADH; PA(20:4(5Z,8Z,11Z,14Z)/22:6(4Z,7Z,10Z,13Z,16Z,19Z)); PG(16:0/16:0); PGP(20:4(5Z,8Z,11Z,14Z)/22:6(4Z,7Z,10Z,13Z,16Z,19Z)); Phosphate; Pyrophosphate; Water

## Reactions among these elements
1. Dihydroxyacetone phosphate + NADH => Glycerol 3-phosphate + NAD; catalyst: Glycerol-3-phosphate dehydrogenase [NAD(+)], cytoplasmic (Gpd1)
2. Arachidonyl-CoA + Glycerol 3-phosphate => Coenzyme A + LysoPA(20:4(5Z,8Z,11Z,14Z)/0:0); catalyst: Glycerol-3-phosphate acyltransferase (Gpam)
3. LysoPA(20:4(5Z,8Z,11Z,14Z)/0:0) + Docosahexaenoyl-CoA => PA(20:4(5Z,8Z,11Z,14Z)/22:6(4Z,7Z,10Z,13Z,16Z,19Z)) + Coenzyme A; catalyst: 1-Acyl-sn-glycerol-3-phosphate acyltransferase epsilon (Agpat5)
4. Cytidine triphosphate + PA(20:4(5Z,8Z,11Z,14Z)/22:6(4Z,7Z,10Z,13Z,16Z,19Z)) => Pyrophosphate + CDP-DG(20:4(5Z,8Z,11Z,14Z)/22:6(4Z,7Z,10Z,13Z,16Z,19Z)); catalyst: Phosphatidate cytidylyltransferase 2 (Cds2)
5. CDP-DG(20:4(5Z,8Z,11Z,14Z)/22:6(4Z,7Z,10Z,13Z,16Z,19Z)) + Glycerol 3-phosphate => PGP(20:4(5Z,8Z,11Z,14Z)/22:6(4Z,7Z,10Z,13Z,16Z,19Z)) + Cytidine monophosphate; catalyst: CDP-diacylglycerol--glycerol-3-phosphate 3-phosphatidyltransferase, mitochondrial (Pgs1)

## References
PMID 3027100, PMID 3755721, PMID 3015943, PMID 1721057, PMID 16682971, PMID 16141072